Pathway: Biosynthesis of secondary metabolites - Fimbriimonas sp. LA-C6
KEGG pathway fim01110
Organism: Fimbriimonas sp. LA-C6 (Prokaryotes > Bacteria > Armatimonadota > Fimbriimonadales)
The steps and any description are KEGG's general ones. This genome's genes are matched to them by orthology.
Only part of this genome's gene assignments is listed here.
Class: Pathway map

Reactions:
* 3-(Imidazol-4-yl)-2-oxopropyl phosphate <=> L-Histidinol phosphate. L-Histidinol phosphate + 2-Oxoglutarate <=> 3-(Imidazol-4-yl)-2-oxopropyl phosphate + L-Glutamate (R03243, EC 2.6.1.9). Catalysed by histidinol-phosphate aminotransferase: hisC_2 (DWLAC6_33310).
* Glycine <=> Ammonia. Glycine + Tetrahydrofolate + NAD+ <=> 5,10-Methylenetetrahydrofolate + Ammonia + CO2 + NADH + H+ (R01221, EC 1.4.1.27). Catalysed by glycine cleavage system T protein (aminomethyltransferase): gcvT (DWLAC6_07870).
* L-Methionine <=> S-Adenosyl-L-methionine. Orthophosphate + Diphosphate + S-Adenosyl-L-methionine <=> ATP + L-Methionine + H2O (R00177, EC 2.5.1.6). Catalysed by S-adenosylmethionine synthetase: metK (DWLAC6_18470).
* (2S,4S)-4-Hydroxy-2,3,4,5-tetrahydrodipicolinate <=> 2,3,4,5-Tetrahydrodipicolinate. 2,3,4,5-Tetrahydrodipicolinate + NAD+ + H2O <=> (2S,4S)-4-Hydroxy-2,3,4,5-tetrahydrodipicolinate + NADH + H+ (R04198, EC 1.17.1.8). Catalysed by 4-hydroxy-tetrahydrodipicolinate reductase: dapB (DWLAC6_16410).
* (2S,4S)-4-Hydroxy-2,3,4,5-tetrahydrodipicolinate <=> 2,3,4,5-Tetrahydrodipicolinate. 2,3,4,5-Tetrahydrodipicolinate + NADP+ + H2O <=> (2S,4S)-4-Hydroxy-2,3,4,5-tetrahydrodipicolinate + NADPH + H+ (R04199, EC 1.17.1.8). Catalysed by 4-hydroxy-tetrahydrodipicolinate reductase: dapB.
* Phenylpyruvate <=> L-Phenylalanine. L-Phenylalanine + 2-Oxoglutarate <=> Phenylpyruvate + L-Glutamate (R00694, EC 2.6.1.9). Catalysed by histidinol-phosphate aminotransferase: hisC_2.
* Acetate <=> Acetyl-CoA. ATP + Acetate + CoA <=> AMP + Diphosphate + Acetyl-CoA (R00235, EC 6.2.1.1). Catalysed by acetyl-CoA synthetase: acs (DWLAC6_13020).
* Pyruvate <=> Phosphoenolpyruvate. ATP + Pyruvate <=> ADP + Phosphoenolpyruvate (R00200, EC 2.7.1.40). Catalysed by pyruvate kinase: pyk (DWLAC6_24910).
* L-Tyrosine <=> 3-(4-Hydroxyphenyl)pyruvate. L-Tyrosine + 2-Oxoglutarate <=> 3-(4-Hydroxyphenyl)pyruvate + L-Glutamate (R00734, EC 2.6.1.9). Catalysed by histidinol-phosphate aminotransferase: hisC_2.
* L-Serine <=> Pyruvate. L-Serine <=> Pyruvate + Ammonia (R00220, EC 4.3.1.19). Catalysed by threonine dehydratase: ilvA_1 (DWLAC6_05230), ilvA_2 (DWLAC6_18090).
* L-Threonine <=> 2-Oxobutanoate. L-Threonine <=> 2-Oxobutanoate + Ammonia (R00996, EC 4.3.1.19). Catalysed by threonine dehydratase: ilvA_1, ilvA_2.
* Xanthosine 5'-phosphate <=> Xanthine. Xanthosine 5'-phosphate + Diphosphate <=> Xanthine + 5-Phospho-alpha-D-ribose 1-diphosphate (R02142, EC 2.4.2.8). Catalysed by hypoxanthine phosphoribosyltransferase: hpt (DWLAC6_07270).
* 2-(Formamido)-N1-(5'-phosphoribosyl)acetamidine <=> Aminoimidazole ribotide. ATP + 2-(Formamido)-N1-(5'-phosphoribosyl)acetamidine <=> ADP + Orthophosphate + Aminoimidazole ribotide (R04208, EC 6.3.3.1). Catalysed by phosphoribosylformylglycinamidine cyclo-ligase: purM (DWLAC6_23930).
